One subsystem of F3M07 (sirno/niche_expansion_data), a genome-scale metabolic model of an organism or community that the file does not name: 6 reactions and 6 genes.
The model file names no subsystems; reactions are grouped by the subsystem or pathway that their identifiers have in BiGG, VMH, KEGG or MetaCyc, so a group may be only a fragment of its pathway.

- L-Alanine <-> D-Alanine in the cytosol. Alanine racemase (EC 5.1.1.1), encoded by SEED_fig_6666666_304739_peg_997.
- 2-Oxoglutarate + L-Alanine <-> L-Glutamate + Pyruvate in the cytosol. L-alanine transaminase (EC 2.6.1.2), encoded by SEED_fig_6666666_304739_peg_2182.
- 2-Oxoglutarate + L-Aspartate <-> L-Glutamate + Oxaloacetate in the cytosol. Aspartate transaminase (EC 2.6.1.1), encoded by SEED_fig_6666666_304739_peg_2862.
- L-Asparagine + H2O -> L-Aspartate + Ammonium in the periplasm. L-asparaginase (EC 3.5.1.38), encoded by SEED_fig_6666666_304739_peg_2345.
- L-Asparagine + H2O -> L-Aspartate + Ammonium in the cytosol. L-asparaginase (EC 3.5.1.38), encoded by SEED_fig_6666666_304739_peg_2345.
- L-Aspartate + ATP + L-Glutamine + H2O -> AMP + L-Asparagine + L-Glutamate + H+ + Diphosphate in the cytosol. Asparagine synthase (glutamine-hydrolysing) (EC 6.3.5.4), encoded by SEED_fig_6666666_304739_peg_200 or SEED_fig_6666666_304739_peg_2774.

Genes: SEED_fig_6666666_304739_peg_997, SEED_fig_6666666_304739_peg_2182, SEED_fig_6666666_304739_peg_2345, SEED_fig_6666666_304739_peg_200, SEED_fig_6666666_304739_peg_2774, SEED_fig_6666666_304739_peg_2862

Subsystem: Alanine and Aspartate Metabolism